One subsystem of AGORA2 Escherichia coli PA28, a genome-scale metabolic model of Escherichia coli PA28, version 2.01: 7 reactions and 10 genes.

- Acetyl-CoA + L-glutamate -> N-acetyl-L-glutamate(2-) + CoA + H+ in the cytosol. N-acetylglutamate synthase (EC 2.3.1.1), encoded by 1005501.3.3613_1.peg.
- N(2)-acetyl-L-ornithine + H2O <-> Acetate + Ornithine in the cytosol. Acetylornithine deacetylase, reversible (EC 3.5.1.14, 3.5.1.16), encoded by 1005501.3.1846_14.peg or 1005501.3.2294_10.peg or 1005501.3.3446_14.peg or 1005501.3.4163.peg.
- Carbamoyl phosphate + Ornithine <-> L-citrulline + H+ + phosphate in the cytosol. ornithine carbamoyltransferase (EC 2.1.3.3), encoded by 1005501.3.5222_21.peg.
- H+ + Ornithine -> CO2 + Putrescine in the cytosol. Ornithine Decarboxylase (EC 4.1.1.17), encoded by ECPA28_RS21175 or ECPA28_RS07120.
- S-Adenosylmethioninamine + Putrescine -> 5-Methylthioadenosine + H+ + Spermidine in the cytosol. Spermidine Synthase (EC 2.5.1.16), encoded by ECPA28_RS24040.
- 2-acetamido-5-oxopentanoate + NADP+ + phosphate <-> N-acetyl-L-gamma-glutamyl phosphate(3-) + H+ + NADPH in the cytosol. N-acetyl-g-glutamyl-phosphate reductase (EC 1.2.1.38), encoded by 1005501.3.4899.peg.
- L-Glutamate 5-semialdehyde -> 1-Pyrroline-5-carboxylate + H2O + H+ in the cytosol. L-Glutamate 5-Semialdehyde Dehydratase (Spontaneous), no gene assigned.

Genes: 1005501.3.3613_1.peg, 1005501.3.1846_14.peg, 1005501.3.2294_10.peg, 1005501.3.3446_14.peg, 1005501.3.4163.peg, 1005501.3.4899.peg, 1005501.3.5222_21.peg, ECPA28_RS21175, ECPA28_RS07120, ECPA28_RS24040

Subsystem: Urea cycle